Organism: Saccharomyces cerevisiae
Category: Metabolic

## Description
The biosynthesis of cardiolipin (CL) begins in the endoplasmic reticulum. Glycerone phosphate interacts with an NADPH resulting in the release of NADP and glycerol 3-phosphate. Glycerol 3-phosphate reacts with glycerol-3-phosphate O-acyltransferase resulting in the release of 1-acyl-sn-glycerol 3-phosphate (lysophosphatidic acid or LysoPA). The resulting compound reacts with an acyl-CoA via lysophosphatidate acyltransferase, resulting in the release of a phosphatidic acid (PA or 1,2-diacyl-sn-glycerol 3-phosphate). Phosphatidic acid is transported to the mitochondrial outer membrane. Once in, it gets transported into the mitochondrial inner membrane. The phosphatidic acid reacts with cytidine triphosphate through a phosphatidate cytidyltransferase resulting in the release of a CDP-diacylglycerol (CDP-DG). The resulting compound reacts with a glycerol 3-phosphate through a CDP-diacylglycerol-glycerol-3-phosphate 3-phosphatidyltransferase resulting in the release of cytidine monophosphate and phosphatidylglycerophosphate (PGP). PGP reacts with phosphatidylglycerophosphatase GEP4 resulting in the release of phosphatidylglycerol (PG). PG reacts with a CDP-DG through a cardiolipin synthase resulting in the release of CL and cytidine monophosphate. Cardiolipin remodelling begins with the removal of an acyl chain to form 1-monolysocardiolipin (1-MLCL) via the lipase Cld1p. This is followed by the enzyme Taz1p transferring an acyl chain from a phospholipid (e.g. phosphatidylcholine) to reform cardiolipin.

## Steps
1. Hydrogen Ion + Glycerone phosphate + NADPH => NADP + Glycerol 3-phosphate
2. (2E)-Hexadecenoyl-CoA + Glycerol 3-phosphate => Coenzyme A + 1-palmitoylglycerol 3-phosphate; catalysed by Glycerol-3-phosphate O-acyltransferase (GPT2, SCT1)
3. Palmityl-CoA + 1-palmitoylglycerol 3-phosphate => Coenzyme A + PA(14:0/16:1(11Z)); catalysed by oleoyl-CoA: lysophosphatidate acyltransferase (LOA1, ALE1, TGL4, SLC1, TGL5)
4. Transport: PA(14:0/16:1(11Z)) [Mitochondrial Outer Membrane] => PA(14:0/16:1(11Z)) [Inner Membrane]; transporter: Ups1/Mdm35p heterodimer (UPS1, MDM35)
5. Transport: PA(14:0/16:1(11Z)) [Endoplasmic Reticulum] => PA(14:0/16:1(11Z)) [Mitochondrial Outer Membrane]; transporter: ERMES COMPLEX (MMM1, MDM12, MDM10, MDM34)
6. PA(14:0/16:1(11Z)) + Cytidine triphosphate + Hydrogen Ion => CDP-DG(14:0/16:1(11Z)) + Pyrophosphate; catalysed by Phosphatidate cytidylyltransferase (CDS1, TAM41); EC 2.7.7.41
7. CDP-DG(14:0/16:1(11Z)) + Glycerol 3-phosphate => Cytidine monophosphate + Hydrogen Ion + PGP(14:0/16:1(11Z)); catalysed by CDP-diacylglycerol--glycerol-3-phosphate 3-phosphatidyltransferase (PGS1); EC 2.7.8.5
8. Water + PGP(14:0/16:1(11Z)) => PG(14:0/16:1(11Z)) + Phosphate; catalysed by Phosphatidylglycerophosphatase GEP4, mitochondrial (GEP4); EC 3.1.3.27
9. PG(14:0/16:1(11Z)) + CDP-DG(18:0/24:0) => Cytidine monophosphate + Hydrogen Ion + CL(14:0/16:1(11Z)/18:0/24:0); catalysed by Cardiolipin synthase (CMP-forming) (CRD1); EC 2.7.8.41
10. CL(14:0/16:1(11Z)/18:0/24:0) => CL(14:0/16:1(11Z)/18:0/24:0) (the change is not specified)
11. CL(14:0/16:1(11Z)/18:0/24:0) => 1-MLCL(0:0/16:0/16:0/16:0); catalysed by lipase Cldp1 (CENPK1137D_3078)
12. 1-MLCL(0:0/16:0/16:0/16:0) => 2-MLCL(16:0/16:0/16:0/0:0)
13. 2-MLCL(16:0/16:0/16:0/0:0) => 2-MLCL(16:0/16:0/16:0/0:0) (the change is not specified)
14. 2-MLCL(16:0/16:0/16:0/0:0) => CL(14:0/16:1(11Z)/18:0/24:0); catalysed by transacylase Taz1p (CENPK1137D_1833)

## Proteins
Glycerol-3-phosphate O-acyltransferase 2 (GPT2, P36148); Glycerol-3-phosphate O-acyltransferase 1 (SCT1, P32784); acyl-CoA:lyso-phospholipid acyltransferase (ALE1, Q08548); Probable 1-acyl-sn-glycerol-3-phosphate acyltransferase (SLC1, P33333); Lipase 4 (TGL4, P36165); Lysophosphatidic acid:oleoyl-CoA acyltransferase 1 (LOA1, Q06508); Lipase 5 (TGL5, Q12043); CDP-diacylglycerol--glycerol-3-phosphate 3-phosphatidyltransferase (PGS1, P25578); Phosphatidate cytidylyltransferase, mitochondrial (TAM41, P53230); Phosphatidylglycerophosphatase GEP4, mitochondrial (GEP4, P38812); Protein UPS1, mitochondrial (UPS1, Q05776); Mitochondrial distribution and morphology protein 34 (MDM34, P53083); Phosphatidate cytidylyltransferase (CDS1, P38221); Mitochondrial distribution and morphology protein 35 (MDM35, O60200); Maintenance of mitochondrial morphology protein 1 (MMM1, P41800); Mitochondrial distribution and morphology protein 10 (MDM10, P18409); Mitochondrial distribution and morphology protein 12 (MDM12, Q92328); Cardiolipin synthase (CMP-forming) (CRD1, Q07560); lipase Cldp1 (CENPK1137D_3078, N1P9W4); transacylase Taz1p (CENPK1137D_1833, N1NWI7)

## Metabolites
(2E)-Hexadecenoyl-CoA; 1-MLCL(0:0/16:0/16:0/16:0); 1-palmitoylglycerol 3-phosphate; 2-MLCL(16:0/16:0/16:0/0:0); CDP-DG(14:0/16:1(11Z)); CDP-DG(18:0/24:0); CL(14:0/16:1(11Z)/18:0/24:0); Coenzyme A; Cytidine monophosphate; Cytidine triphosphate; Glycerol 3-phosphate; Glycerone phosphate; Hydrogen Ion; NADP; NADPH; PA(14:0/16:1(11Z)); PG(14:0/16:1(11Z)); PGP(14:0/16:1(11Z)); Palmityl-CoA; Phosphate; Pyrophosphate; Water

Pathway: Cardiolipin Biosynthesis CL(14:0/16:1(11Z)/18:0/24:0) (SMP0008245, PW009103)